# Vitamin B6 metabolism - Enterobacter sp. SES19
KEGG pathway ente00750
Organism: Enterobacter sp. SES19 (Prokaryotes > Bacteria > Enterobacteria > Enterobacter)
Genes are placed on KEGG's reference pathway by orthology. The organism may not use every step.
Only part of this genome's gene assignments is listed here.
Class: Metabolism > Metabolism of cofactors and vitamins

Pyridoxal phosphate biosynthesis, erythrose-4P => pyridoxal-P (module M00124, complete in this genome):
Step 1: D-Erythrose 4-phosphate <=> 4-Phospho-D-erythronate. D-Erythrose 4-phosphate + NAD+ + H2O <=> 4-Phospho-D-erythronate + NADH + H+ (R01825, EC 1.2.1.72). Catalysed by D-erythrose 4-phosphate dehydrogenase: epd (GXP72_18890).
Step 2: 4-Phospho-D-erythronate <=> 2-Oxo-3-hydroxy-4-phosphobutanoate. 4-Phospho-D-erythronate + NAD+ <=> 2-Oxo-3-hydroxy-4-phosphobutanoate + NADH + H+ (R04210, EC 1.1.1.290). Catalysed by erythronate-4-phosphate dehydrogenase: pdxB (GXP72_16160).
Step 3: 2-Oxo-3-hydroxy-4-phosphobutanoate <=> O-Phospho-4-hydroxy-L-threonine. O-Phospho-4-hydroxy-L-threonine + 2-Oxoglutarate <=> 2-Oxo-3-hydroxy-4-phosphobutanoate + L-Glutamate (R05085, EC 2.6.1.52). Catalysed by phosphoserine aminotransferase: serC (GXP72_07560).
Step 4: O-Phospho-4-hydroxy-L-threonine => 2-Amino-3-oxo-4-phosphonooxybutyrate. O-Phospho-4-hydroxy-L-threonine + NAD+ <=> 2-Amino-3-oxo-4-phosphonooxybutyrate + NADH + H+ (R05681, EC 1.1.1.262). Catalysed by 4-hydroxythreonine-4-phosphate dehydrogenase: pdxA (GXP72_03485).
Step 5: 2-Amino-3-oxo-4-phosphonooxybutyrate => 3-Amino-2-oxopropyl phosphate. 2-Amino-3-oxo-4-phosphonooxybutyrate <=> 3-Amino-2-oxopropyl phosphate + CO2 (R07406, EC 1.1.1.262). Catalysed by 4-hydroxythreonine-4-phosphate dehydrogenase: pdxA.
Step 6: 3-Amino-2-oxopropyl phosphate => Pyridoxine phosphate. 3-Amino-2-oxopropyl phosphate + 1-Deoxy-D-xylulose 5-phosphate <=> Pyridoxine phosphate + Orthophosphate + 2 H2O (R05838, EC 2.6.99.2). Catalysed by pyridoxine 5-phosphate synthase: pdxJ (GXP72_17300).
Step 7: Pyridoxine phosphate => Pyridoxal phosphate. Pyridoxine phosphate + Oxygen <=> Hydrogen peroxide + Pyridoxal phosphate (R00278, EC 1.4.3.5). Catalysed by pyridoxamine 5'-phosphate oxidase: pdxH (GXP72_09850).

Further reactions:
O-Phospho-4-hydroxy-L-threonine => 4-Hydroxy-L-threonine. O-Phospho-4-hydroxy-L-threonine + H2O <=> 4-Hydroxy-L-threonine + Orthophosphate (R05086, EC 4.2.3.1). Catalysed by threonine synthase: thrC (GXP72_03340).
Pyridoxal => Pyridoxal phosphate. ATP + Pyridoxal <=> ADP + Pyridoxal phosphate (R00174, EC 2.7.1.35). Catalysed by pyridoxine kinase: pdxY (GXP72_09860), pdxK (GXP72_16555).
Pyridoxine <=> Pyridoxal. Pyridoxine + Oxygen <=> Pyridoxal + Hydrogen peroxide (R01711, EC 1.4.3.5). Catalysed by pyridoxamine 5'-phosphate oxidase: pdxH.
Pyridoxine => Pyridoxine phosphate. ATP + Pyridoxine <=> ADP + Pyridoxine phosphate (R01909, EC 2.7.1.35). Catalysed by pyridoxine kinase: pdxY, pdxK.
Pyridoxamine phosphate => Pyridoxal phosphate. Pyridoxamine phosphate + H2O + Oxygen <=> Pyridoxal phosphate + Ammonia + Hydrogen peroxide (R00277, EC 1.4.3.5). Catalysed by pyridoxamine 5'-phosphate oxidase: pdxH.
Pyridoxamine <=> Pyridoxal. Pyridoxamine + H2O + Oxygen <=> Pyridoxal + Ammonia + Hydrogen peroxide (R01710, EC 1.4.3.5). Catalysed by pyridoxamine 5'-phosphate oxidase: pdxH.
Pyridoxamine => Pyridoxamine phosphate. ATP + Pyridoxamine <=> ADP + Pyridoxamine phosphate (R02493, EC 2.7.1.35). Catalysed by pyridoxine kinase: pdxY, pdxK.

Modules complete in this genome:
Pyridoxal phosphate biosynthesis, erythrose-4P => pyridoxal-P (M00124)
